A KEGG organism pathway
Organism: Streptomyces sp. CFMR 7 (Prokaryotes > Bacteria > Actinomycetota > Streptomyces)
Genes are placed on KEGG's reference pathway by orthology. The organism may not use every step.

## Reaction sequence 1
Step 1: beta-D-Glucose 6-phosphate => D-Glucono-1,5-lactone 6-phosphate. beta-D-Glucose 6-phosphate + NADP+ <=> D-Glucono-1,5-lactone 6-phosphate + NADPH + H+ (R02736, EC 1.1.1.363, 1.1.1.49). Catalysed by glucose-6-phosphate 1-dehydrogenase: ABE83_08385, ABE83_28390. Alternatively: beta-D-Glucose 6-phosphate + NAD+ <=> D-Glucono-1,5-lactone 6-phosphate + NADH + H+ (R10907, EC 1.1.1.363). Catalysed by glucose-6-phosphate 1-dehydrogenase: ABE83_08385, ABE83_28390.
Step 2: D-Glucono-1,5-lactone 6-phosphate => 6-Phospho-D-gluconate. D-Glucono-1,5-lactone 6-phosphate + H2O <=> 6-Phospho-D-gluconate (R02035, EC 3.1.1.31). Catalysed by 6-phosphogluconolactonase: ABE83_28380.
Step 3: 6-Phospho-D-gluconate => D-Ribulose 5-phosphate. 6-Phospho-D-gluconate + NADP+ <=> D-Ribulose 5-phosphate + CO2 + NADPH + H+ (R01528, EC 1.1.1.44). Catalysed by 6-phosphogluconate dehydrogenase: ABE83_02640, ABE83_18260. Alternatively: 6-Phospho-D-gluconate + NAD+ <=> D-Ribulose 5-phosphate + CO2 + NADH + H+ (R10221, EC 1.1.1.343). Catalysed by 6-phosphogluconate dehydrogenase: ABE83_02640, ABE83_18260.
Step 4: D-Ribulose 5-phosphate <=> D-Xylulose 5-phosphate (R01529, EC 5.1.3.1). Catalysed by ribulose-phosphate 3-epimerase: ABE83_30735.
Step 5: From the product of step 3: D-Ribulose 5-phosphate <=> D-Ribose 5-phosphate. D-Ribose 5-phosphate <=> D-Ribulose 5-phosphate (R01056, EC 5.3.1.6). Catalysed by ribose 5-phosphate isomerase B: ABE83_02060, ABE83_24985.
Step 6: D-Ribose 5-phosphate + D-Xylulose 5-phosphate <=> Sedoheptulose 7-phosphate + D-Glyceraldehyde 3-phosphate. Sedoheptulose 7-phosphate + D-Glyceraldehyde 3-phosphate <=> D-Ribose 5-phosphate + D-Xylulose 5-phosphate (R01641, EC 2.2.1.1). Catalysed by transketolase: ABE83_03485, ABE83_03490, ABE83_24950, ABE83_28400.
Step 7: Sedoheptulose 7-phosphate + D-Glyceraldehyde 3-phosphate <=> D-Erythrose 4-phosphate + D-Fructose 6-phosphate (R08575, EC 2.2.1.2). Catalysed by transaldolase: ABE83_28395.
Step 8: D-Erythrose 4-phosphate + D-Xylulose 5-phosphate <=> D-Fructose 6-phosphate + D-Glyceraldehyde 3-phosphate. D-Fructose 6-phosphate + D-Glyceraldehyde 3-phosphate <=> D-Erythrose 4-phosphate + D-Xylulose 5-phosphate (R01067, EC 2.2.1.1). Catalysed by transketolase: ABE83_03485, ABE83_03490, ABE83_24950, ABE83_28400.
Step 9: D-Fructose 6-phosphate <=> alpha-D-Glucose 6-phosphate. alpha-D-Glucose 6-phosphate <=> D-Fructose 6-phosphate (R13199, EC 5.3.1.9). Catalysed by glucose-6-phosphate isomerase: ABE83_28355.
Step 10: alpha-D-Glucose 6-phosphate <=> beta-D-Glucose 6-phosphate (R02739, EC 5.3.1.9). Catalysed by glucose-6-phosphate isomerase: ABE83_28355.

## Reaction sequence 2
Step 1: alpha-D-Glucose => alpha-D-Glucose 6-phosphate. ATP + alpha-D-Glucose <=> ADP + alpha-D-Glucose 6-phosphate (R01786, EC 2.7.1.2). Catalysed by glucokinase: ABE83_05330, ABE83_15880, ABE83_27350, ABE83_32505. Alternatively: Polyphosphate + alpha-D-Glucose <=> Polyphosphate + alpha-D-Glucose 6-phosphate (R02189, EC 2.7.1.63). Catalysed by polyphosphate glucokinase: ABE83_12175.
Step 2: alpha-D-Glucose 6-phosphate <=> D-Fructose 6-phosphate. Reaction R13199 (ABE83_28355), as in step 9 of reaction sequence 1.
Step 3: D-Fructose 6-phosphate => D-Fructose 1,6-bisphosphate. ATP + D-Fructose 6-phosphate <=> ADP + D-Fructose 1,6-bisphosphate (R00756, EC 2.7.1.11). Catalysed by ATP-dependent phosphofructokinase / diphosphate-dependent phosphofructokinase: ABE83_10425, ABE83_31685.
Step 4: D-Fructose 1,6-bisphosphate <=> Glycerone phosphate + D-Glyceraldehyde 3-phosphate (R01068, EC 4.1.2.13). Catalysed by fructose-bisphosphate aldolase, class II: ABE83_00445, ABE83_19635.
Step 5: Glycerone phosphate <=> D-Glyceraldehyde 3-phosphate. D-Glyceraldehyde 3-phosphate <=> Glycerone phosphate (R01015, EC 5.3.1.1). Catalysed by triosephosphate isomerase (TIM): ABE83_02055, ABE83_28340.
Step 6: D-Glyceraldehyde 3-phosphate <=> 3-Phospho-D-glyceroyl phosphate. D-Glyceraldehyde 3-phosphate + Orthophosphate + NAD+ <=> 3-Phospho-D-glyceroyl phosphate + NADH + H+ (R01061, EC 1.2.1.12). Catalysed by glyceraldehyde 3-phosphate dehydrogenase (phosphorylating): ABE83_03565, ABE83_28330.
Step 7: 3-Phospho-D-glyceroyl phosphate <=> 3-Phospho-D-glycerate. ATP + 3-Phospho-D-glycerate <=> ADP + 3-Phospho-D-glyceroyl phosphate (R01512, EC 2.7.2.3). Catalysed by phosphoglycerate kinase: pgk (ABE83_28335).
Step 8: 3-Phospho-D-glycerate <=> 2-Phospho-D-glycerate. 2-Phospho-D-glycerate <=> 3-Phospho-D-glycerate (R01518, EC 5.4.2.11). Catalysed by 2,3-bisphosphoglycerate-dependent phosphoglycerate mutase: ABE83_16095.
Step 9: 2-Phospho-D-glycerate <=> Phosphoenolpyruvate. 2-Phospho-D-glycerate <=> Phosphoenolpyruvate + H2O (R00658, EC 4.2.1.11). Catalysed by enolase 1/2/3: eno (ABE83_12035), eno (ABE83_22550).
Step 10: Phosphoenolpyruvate => Pyruvate. ATP + Pyruvate <=> ADP + Phosphoenolpyruvate (R00200, EC 2.7.1.40). Catalysed by pyruvate kinase: ABE83_10440, ABE83_28050.

## Reaction sequence 3
Step 1: Acetyl-CoA + Oxaloacetate <=> Citrate. Citrate + CoA <=> Acetyl-CoA + H2O + Oxaloacetate (R00351, EC 2.3.3.1). Catalysed by citrate synthase: ABE83_02990, ABE83_08280, ABE83_08285, ABE83_14945, ABE83_24560.
Step 2: Citrate => Isocitrate. Citrate <=> cis-Aconitate + H2O (R01325, EC 4.2.1.3). Catalysed by aconitate hydratase: acnA (ABE83_06475). Then: Isocitrate <=> cis-Aconitate + H2O (R01900, EC 4.2.1.3). Catalysed by aconitate hydratase: acnA. Alternatively: Citrate <=> Isocitrate (R01324, EC 4.2.1.3). Catalysed by aconitate hydratase: acnA.
Step 3: Isocitrate => 2-Oxoglutarate. Isocitrate + NADP+ <=> Oxalosuccinate + NADPH + H+ (R01899, EC 1.1.1.42). Catalysed by isocitrate dehydrogenase: ABE83_05060. Then: Oxalosuccinate <=> 2-Oxoglutarate + CO2 (R00268, EC 1.1.1.42). Catalysed by isocitrate dehydrogenase: ABE83_05060. Alternatively: Isocitrate + NADP+ <=> 2-Oxoglutarate + CO2 + NADPH + H+ (R00267, EC 1.1.1.42). Catalysed by isocitrate dehydrogenase: ABE83_05060.
Step 4: 2-Oxoglutarate + Enzyme N6-(lipoyl)lysine => [Dihydrolipoyllysine-residue succinyltransferase] S-succinyldihydrolipoyllysine. 2-Oxoglutarate + Thiamin diphosphate <=> 3-Carboxy-1-hydroxypropyl-ThPP + CO2 (R00621, EC 1.2.4.2). Catalysed by multifunctional 2-oxoglutarate metabolism enzyme: kgd (ABE83_11015). Then: 3-Carboxy-1-hydroxypropyl-ThPP + Enzyme N6-(lipoyl)lysine <=> [Dihydrolipoyllysine-residue succinyltransferase] S-succinyldihydrolipoyllysine + Thiamin diphosphate (R03316, EC 1.2.4.2). Catalysed by multifunctional 2-oxoglutarate metabolism enzyme: kgd. Alternatively: 2-Oxoglutarate + Enzyme N6-(lipoyl)lysine <=> [Dihydrolipoyllysine-residue succinyltransferase] S-succinyldihydrolipoyllysine + CO2 (R01700, EC 1.2.4.2). Catalysed by multifunctional 2-oxoglutarate metabolism enzyme: kgd.
Step 5: [Dihydrolipoyllysine-residue succinyltransferase] S-succinyldihydrolipoyllysine => Succinyl-CoA + Enzyme N6-(dihydrolipoyl)lysine. Succinyl-CoA + Enzyme N6-(dihydrolipoyl)lysine <=> CoA + [Dihydrolipoyllysine-residue succinyltransferase] S-succinyldihydrolipoyllysine (R02570, EC 2.3.1.61). Catalysed by multifunctional 2-oxoglutarate metabolism enzyme: kgd.
Step 6: Enzyme N6-(dihydrolipoyl)lysine => Enzyme N6-(lipoyl)lysine. Enzyme N6-(dihydrolipoyl)lysine + NAD+ <=> Enzyme N6-(lipoyl)lysine + NADH + H+ (R07618, EC 1.8.1.4). Catalysed by dihydrolipoyl dehydrogenase: ABE83_27105.
- Alternative to steps 4-5: 2-Oxoglutarate <=> Succinyl-CoA. 2 Reduced ferredoxin + Succinyl-CoA + CO2 + 2 H+ <=> 2 Oxidized ferredoxin + 2-Oxoglutarate + CoA (R01197, EC 1.2.7.11, 1.2.7.3). Catalysed by 2-oxoglutarate/2-oxoacid ferredoxin oxidoreductase subunit alpha: ABE83_14210; 2-oxoglutarate/2-oxoacid ferredoxin oxidoreductase subunit beta: ABE83_14215.
Step 7: Succinyl-CoA <=> Succinate. ATP + Succinate + CoA <=> ADP + Orthophosphate + Succinyl-CoA (R00405, EC 6.2.1.5). Catalysed by succinyl-CoA synthetase alpha subunit: ABE83_13310; succinyl-CoA synthetase beta subunit: ABE83_13315.
Step 8: Succinate <=> Fumarate. Quinone + Succinate <=> Hydroquinone + Fumarate (R02164, EC 1.3.5.1). Catalysed by succinate dehydrogenase flavoprotein subunit: sdhA (ABE83_02370), ABE83_13155; succinate dehydrogenase iron-sulfur subunit: ABE83_02365, ABE83_13160; succinate dehydrogenase cytochrome b subunit: ABE83_02375, ABE83_13145; succinate dehydrogenase membrane anchor subunit: ABE83_13150.
Step 9: Fumarate <=> (S)-Malate. (S)-Malate <=> Fumarate + H2O (R01082, EC 4.2.1.2). Catalysed by fumarate hydratase, class I: ABE83_12225; fumarate hydratase, class II: aspA (ABE83_12240).
Step 10: (S)-Malate <=> Oxaloacetate. (S)-Malate + NAD+ <=> Oxaloacetate + NADH + H+ (R00342, EC 1.1.1.37). Catalysed by malate dehydrogenase: ABE83_13255.

## Reaction sequence 4 (genes listed for only part of it)
Step 1: Oxaloacetate + Propanoyl-CoA <=> 2-Methylcitrate. Reaction R00931. No gene is listed for this step.
Step 2: 2-Methylcitrate => 2-Methyl-trans-aconitate. Reaction R11263. No gene is listed for this step.
Step 3: 2-Methyl-trans-aconitate => (Z)-But-2-ene-1,2,3-tricarboxylate. Reaction R11264. No gene is listed for this step.
- Alternative to steps 2-3: 2-Methylcitrate => (Z)-But-2-ene-1,2,3-tricarboxylate. 2-Methylcitrate <=> (Z)-But-2-ene-1,2,3-tricarboxylate + H2O (R04424, EC 4.2.1.79). Catalysed by 2-methylcitrate dehydratase: ABE83_02995.
Step 4: (Z)-But-2-ene-1,2,3-tricarboxylate <=> (2S,3R)-3-Hydroxybutane-1,2,3-tricarboxylate. (2S,3R)-3-Hydroxybutane-1,2,3-tricarboxylate <=> (Z)-But-2-ene-1,2,3-tricarboxylate + H2O (R04425, EC 4.2.1.99). Catalysed by aconitate hydratase A / 2-methylisocitrate dehydratase: acnA.
Step 5: (2S,3R)-3-Hydroxybutane-1,2,3-tricarboxylate <=> Succinate. (2S,3R)-3-Hydroxybutane-1,2,3-tricarboxylate <=> Pyruvate + Succinate (R00409, EC 4.1.3.30). Catalysed by isocitrate/methylisocitrate lyase: ABE83_33655.
Step 6: Succinate <=> Fumarate. Reaction R02164 (sdhA, ABE83_13155, ABE83_02365, ABE83_13160, ABE83_02375, ABE83_13145, ABE83_13150), as in step 8 of reaction sequence 3.
Step 7: Fumarate <=> (S)-Malate. Reaction R01082 (ABE83_12225, aspA), as in step 9 of reaction sequence 3.
Step 8: (S)-Malate <=> Oxaloacetate. Reaction R00342 (ABE83_13255), as in step 10 of reaction sequence 3.

## Reaction sequence 5
Step 1: Acetyl-CoA + Oxaloacetate <=> Citrate. Reaction R00351 (ABE83_02990, ABE83_08280, ABE83_08285, ABE83_14945, ABE83_24560), as in step 1 of reaction sequence 3.
Step 2: Citrate => cis-Aconitate. Reaction R01325 (acnA), as in step 2 of reaction sequence 3.
Step 3: cis-Aconitate => Isocitrate. Reaction R01900 (acnA), as in step 2 of reaction sequence 3.
Step 4: Isocitrate => Glyoxylate. Isocitrate <=> Succinate + Glyoxylate (R00479, EC 4.1.3.1). Catalysed by isocitrate/methylisocitrate lyase: ABE83_33655.
Step 5: Acetyl-CoA + Glyoxylate <=> (S)-Malate. (S)-Malate + CoA <=> Acetyl-CoA + H2O + Glyoxylate (R00472, EC 2.3.3.9). Catalysed by malate synthase: ABE83_05490, ABE83_33660.
Step 6: (S)-Malate <=> Oxaloacetate. Reaction R00342 (ABE83_13255), as in step 10 of reaction sequence 3.

## Reaction sequence 6
Step 1: Glycine + Lipoylprotein <=> [Protein]-S8-aminomethyldihydrolipoyllysine + CO2 (R03425, EC 1.4.4.2). Catalysed by glycine cleavage system P protein (glycine dehydrogenase): ABE83_31120.
Step 2: [Protein]-S8-aminomethyldihydrolipoyllysine + Tetrahydrofolate <=> Dihydrolipoylprotein + 5,10-Methylenetetrahydrofolate + Ammonia (R04125, EC 2.1.2.10). Catalysed by glycine cleavage system T protein (aminomethyltransferase): ABE83_10020.
Step 3: Dihydrolipoylprotein => Lipoylprotein. Dihydrolipoylprotein + NAD+ <=> Lipoylprotein + NADH + H+ (R03815, EC 1.8.1.4). Catalysed by dihydrolipoyl dehydrogenase: ABE83_27105.
Step 4: From the substrate of step 2: Glycine + Tetrahydrofolate => Ammonia + 5,10-Methylenetetrahydrofolate. Glycine + Tetrahydrofolate + NAD+ <=> 5,10-Methylenetetrahydrofolate + Ammonia + CO2 + NADH + H+ (R01221, EC 1.4.1.27). Catalysed by glycine cleavage system P protein (glycine dehydrogenase): ABE83_31120; dihydrolipoyl dehydrogenase: ABE83_27105; glycine cleavage system T protein (aminomethyltransferase): ABE83_10020; glycine cleavage system H protein: ABE83_10025.

## Reaction sequence 7
Step 1: 3-Phospho-D-glycerate => 3-Phosphonooxypyruvate. 3-Phospho-D-glycerate + NAD+ <=> 3-Phosphonooxypyruvate + NADH + H+ (R01513, EC 1.1.1.95). Catalysed by D-3-phosphoglycerate dehydrogenase / 2-oxoglutarate reductase: ABE83_09820.
Step 2: 3-Phosphonooxypyruvate => O-Phospho-L-serine. O-Phospho-L-serine + 2-Oxoglutarate <=> 3-Phosphonooxypyruvate + L-Glutamate (R04173, EC 2.6.1.52). Catalysed by phosphoserine aminotransferase: ABE83_15160.
Step 3: O-Phospho-L-serine => L-Serine. O-Phospho-L-serine + H2O <=> L-Serine + Orthophosphate (R00582, EC 3.1.3.3). Catalysed by phosphoserine phosphatase: ABE83_28920.

## Reaction sequence 8
Step 1: Propanoyl-CoA => (S)-Methylmalonyl-CoA. ATP + Propanoyl-CoA + HCO3- <=> ADP + Orthophosphate + (S)-Methylmalonyl-CoA (R01859, EC 6.4.1.3). Catalysed by propionyl-CoA carboxylase alpha subunit: ABE83_15030; propionyl-CoA carboxylase beta subunit: ABE83_12755; acetyl-CoA/propionyl-CoA/long-chain acyl-CoA carboxylase, biotin carboxylase, biotin carboxyl carrier protein: ABE83_12775, ABE83_16265.
Step 2: (S)-Methylmalonyl-CoA => (R)-Methylmalonyl-CoA. (R)-Methylmalonyl-CoA <=> (S)-Methylmalonyl-CoA (R02765, EC 5.1.99.1). Catalysed by methylmalonyl-CoA/ethylmalonyl-CoA epimerase: ABE83_10595, ABE83_21730.
Step 3: (R)-Methylmalonyl-CoA <=> Succinyl-CoA (R00833, EC 5.4.99.2). Catalysed by methylmalonyl-CoA mutase: ABE83_33750, ABE83_33755; methylmalonyl-CoA mutase, N-terminal domain: ABE83_07165; methylmalonyl-CoA mutase, C-terminal domain: ABE83_07190.

## Reaction sequence 9
Step 1: Acetyl-CoA <=> Acetyl phosphate. Acetyl-CoA + Orthophosphate <=> CoA + Acetyl phosphate (R00230, EC 2.3.1.8). Catalysed by phosphate acetyltransferase: ABE83_10430.
Step 2: Acetyl phosphate <=> Acetate. ATP + Acetate <=> ADP + Acetyl phosphate (R00315, EC 2.7.2.1). Catalysed by acetate kinase: ABE83_10435.

## Reaction sequence 10 (genes listed for only part of it)
Step 1: CO2 + D-Ribulose 1,5-bisphosphate => 3-Phospho-D-glycerate. Reaction R00024. No gene is listed for this step.
Step 2: 3-Phospho-D-glycerate <=> 3-Phospho-D-glyceroyl phosphate. Reaction R01512 (pgk), as in step 7 of reaction sequence 2.
Step 3: 3-Phospho-D-glyceroyl phosphate <=> D-Glyceraldehyde 3-phosphate. Reaction R01061 (ABE83_03565, ABE83_28330), as in step 6 of reaction sequence 2.
Step 4: D-Glyceraldehyde 3-phosphate <=> Glycerone phosphate. Reaction R01015 (ABE83_02055, ABE83_28340), as in step 5 of reaction sequence 2.
Step 5: D-Glyceraldehyde 3-phosphate + Glycerone phosphate <=> D-Fructose 1,6-bisphosphate. Reaction R01068 (ABE83_00445, ABE83_19635), as in step 4 of reaction sequence 2.
Step 6: D-Fructose 1,6-bisphosphate => D-Fructose 6-phosphate. D-Fructose 1,6-bisphosphate + H2O <=> D-Fructose 6-phosphate + Orthophosphate (R00762, EC 3.1.3.11). Catalysed by fructose-1,6-bisphosphatase II: ABE83_12210.
Step 7: D-Fructose 6-phosphate + D-Glyceraldehyde 3-phosphate <=> D-Erythrose 4-phosphate + D-Xylulose 5-phosphate. Reaction R01067 (ABE83_03485, ABE83_03490, ABE83_24950, ABE83_28400), as in step 8 of reaction sequence 1.
Step 8: D-Erythrose 4-phosphate + Glycerone phosphate => Sedoheptulose 1,7-bisphosphate. Sedoheptulose 1,7-bisphosphate <=> Glycerone phosphate + D-Erythrose 4-phosphate (R01829, EC 4.1.2.13). Catalysed by fructose-bisphosphate aldolase, class II: ABE83_00445, ABE83_19635.
Step 9: From the product of step 7: D-Erythrose 4-phosphate + D-Fructose 6-phosphate <=> Sedoheptulose 7-phosphate + D-Glyceraldehyde 3-phosphate. Reaction R08575 (ABE83_28395), as in step 7 of reaction sequence 1.
Step 10: From the product of step 8: Sedoheptulose 1,7-bisphosphate => Sedoheptulose 7-phosphate. Reaction R01845. No gene is listed for this step.
Step 11: Sedoheptulose 7-phosphate + D-Glyceraldehyde 3-phosphate <=> D-Ribose 5-phosphate + D-Xylulose 5-phosphate. Reaction R01641 (ABE83_03485, ABE83_03490, ABE83_24950, ABE83_28400), as in step 6 of reaction sequence 1.
Step 12: D-Ribose 5-phosphate <=> D-Ribulose 5-phosphate. Reaction R01056 (ABE83_02060, ABE83_24985), as in step 5 of reaction sequence 1.
Step 13: From the product of step 11: D-Xylulose 5-phosphate <=> D-Ribulose 5-phosphate. Reaction R01529 (ABE83_30735), as in step 4 of reaction sequence 1.
Step 14: D-Ribulose 5-phosphate => D-Ribulose 1,5-bisphosphate. Reaction R01523. No gene is listed for this step.

## Reaction sequence 11 (genes listed for only part of it)
Step 1: Acetyl-CoA <=> Pyruvate. 2 Reduced ferredoxin + Acetyl-CoA + CO2 + 2 H+ <=> 2 Oxidized ferredoxin + Pyruvate + CoA (R01196, EC 1.2.7.11). Catalysed by 2-oxoglutarate/2-oxoacid ferredoxin oxidoreductase subunit alpha: ABE83_14210; 2-oxoglutarate/2-oxoacid ferredoxin oxidoreductase subunit beta: ABE83_14215.
Step 2: Pyruvate => Phosphoenolpyruvate. ATP + Pyruvate + Orthophosphate <=> AMP + Phosphoenolpyruvate + Diphosphate (R00206, EC 2.7.9.1). Catalysed by pyruvate, orthophosphate dikinase: ABE83_25740.
Step 3: Phosphoenolpyruvate => Oxaloacetate. Orthophosphate + Oxaloacetate <=> H2O + Phosphoenolpyruvate + CO2 (R00345, EC 4.1.1.31). Catalysed by phosphoenolpyruvate carboxylase: ABE83_22260.
Step 4: Oxaloacetate <=> (S)-Malate. Reaction R00342 (ABE83_13255), as in step 10 of reaction sequence 3.
Step 5: (S)-Malate <=> Fumarate. Reaction R01082 (ABE83_12225, aspA), as in step 9 of reaction sequence 3.
Step 6: Fumarate <=> Succinate. Reaction R02164 (sdhA, ABE83_13155, ABE83_02365, ABE83_13160, ABE83_02375, ABE83_13145, ABE83_13150), as in step 8 of reaction sequence 3.
Step 7: Succinate <=> Succinyl-CoA. Reaction R00405 (ABE83_13310, ABE83_13315), as in step 7 of reaction sequence 3.
Step 8: Succinyl-CoA <=> 2-Oxoglutarate. Reaction R01197 (ABE83_14210, ABE83_14215), as in the alternative to steps 4-5 of reaction sequence 3.
Step 9: 2-Oxoglutarate <=> Isocitrate. Reaction R00267 (ABE83_05060), as in step 3 of reaction sequence 3.
Step 10: Isocitrate => cis-Aconitate. Reaction R01900 (acnA), as in step 2 of reaction sequence 3.
Step 11: cis-Aconitate => Citrate. Reaction R01325 (acnA), as in step 2 of reaction sequence 3.
Step 12: Citrate => (3S)-Citryl-CoA. Reaction R01322. No gene is listed for this step.
Step 13: (3S)-Citryl-CoA => Oxaloacetate + Acetyl-CoA. Reaction R00354. No gene is listed for this step.

## Reaction sequence 12 (genes listed for only part of it)
Step 1: D-Gluconic acid => 2-Dehydro-3-deoxy-D-gluconate. Reaction R01538. No gene is listed for this step.
Step 2: 2-Dehydro-3-deoxy-D-gluconate => 2-Dehydro-3-deoxy-6-phospho-D-gluconate. ATP + 2-Dehydro-3-deoxy-D-gluconate <=> ADP + 2-Dehydro-3-deoxy-6-phospho-D-gluconate (R01541, EC 2.7.1.45). Catalysed by 2-dehydro-3-deoxygluconokinase: ABE83_01930, ABE83_12465.
Step 3: 2-Dehydro-3-deoxy-6-phospho-D-gluconate <=> D-Glyceraldehyde 3-phosphate + Pyruvate (R05605, EC 4.1.2.14). Catalysed by 2-dehydro-3-deoxyphosphogluconate aldolase / (4S)-4-hydroxy-2-oxoglutarate aldolase: ABE83_01925, ABE83_26520.
Step 4: D-Glyceraldehyde 3-phosphate <=> 3-Phospho-D-glyceroyl phosphate. Reaction R01061 (ABE83_03565, ABE83_28330), as in step 6 of reaction sequence 2.
Step 5: 3-Phospho-D-glyceroyl phosphate <=> 3-Phospho-D-glycerate. Reaction R01512 (pgk), as in step 7 of reaction sequence 2.

## Further reactions
- Acetyl-CoA => Malonyl-CoA. ATP + Acetyl-CoA + HCO3- <=> ADP + Orthophosphate + Malonyl-CoA (R00742, EC 6.4.1.2). Catalysed by acetyl-CoA/propionyl-CoA/long-chain acyl-CoA carboxylase, biotin carboxylase, biotin carboxyl carrier protein: ABE83_12775, ABE83_16265.
- 3-Hydroxypropionyl-CoA => Propenoyl-CoA. 3-Hydroxypropionyl-CoA <=> Propenoyl-CoA + H2O (R03045, EC 4.2.1.17). Catalysed by 3-hydroxyacyl-CoA dehydrogenase / enoyl-CoA hydratase / 3-hydroxybutyryl-CoA epimerase: ABE83_03825, ABE83_07220, ABE83_07960.
- Crotonoyl-CoA <=> (S)-3-Hydroxybutanoyl-CoA. (S)-3-Hydroxybutanoyl-CoA <=> Crotonoyl-CoA + H2O (R03026, EC 4.2.1.17). Catalysed by 3-hydroxyacyl-CoA dehydrogenase / enoyl-CoA hydratase / 3-hydroxybutyryl-CoA epimerase: ABE83_03825, ABE83_07220, ABE83_07960.
- (S)-3-Hydroxybutanoyl-CoA <=> Acetoacetyl-CoA. (S)-3-Hydroxybutanoyl-CoA + NAD+ <=> Acetoacetyl-CoA + NADH + H+ (R01975, EC 1.1.1.35). Catalysed by 3-hydroxyacyl-CoA dehydrogenase / enoyl-CoA hydratase / 3-hydroxybutyryl-CoA epimerase: ABE83_03825, ABE83_07220, ABE83_07960.
- Acetoacetyl-CoA <=> Acetyl-CoA. 2 Acetyl-CoA <=> CoA + Acetoacetyl-CoA (R00238, EC 2.3.1.9). Catalysed by acetyl-CoA C-acetyltransferase: ABE83_03830, ABE83_05915, ABE83_07225, ABE83_07965, ABE83_10590, ABE83_21300, ABE83_22615, ABE83_26250, ABE83_27920, ABE83_34035.
- (2S)-Ethylmalonyl-CoA <=> (2R)-Ethylmalonyl-CoA (R09979, EC 5.1.99.1). Catalysed by methylmalonyl-CoA/ethylmalonyl-CoA epimerase: ABE83_10595, ABE83_21730.
- (2R)-Ethylmalonyl-CoA <=> (2S)-Methylsuccinyl-CoA (R09292, EC 5.4.99.63). Catalysed by ethylmalonyl-CoA mutase: ABE83_04725.
- Hydrogen peroxide => Oxygen. 2 Hydrogen peroxide <=> Oxygen + 2 H2O (R00009, EC 1.11.1.6). Catalysed by catalase: ABE83_05615, ABE83_09625, ABE83_11425.
- Glycine => L-Serine. 5,10-Methylenetetrahydrofolate + Glycine + H2O <=> Tetrahydrofolate + L-Serine (R00945, EC 2.1.2.1). Catalysed by glycine hydroxymethyltransferase: glyA (ABE83_05645), ABE83_10030, ABE83_10750.
- (S)-Malate <=> Pyruvate. (S)-Malate + NAD+ <=> Pyruvate + CO2 + NADH + H+ (R00214, EC 1.1.1.38). Catalysed by malate dehydrogenase (oxaloacetate-decarboxylating): ABE83_11065, ABE83_23230.
- Acetate => Acetyl-CoA. ATP + Acetate + CoA <=> AMP + Diphosphate + Acetyl-CoA (R00235, EC 6.2.1.1). Catalysed by acetyl-CoA synthetase: ABE83_05705, ABE83_10180, ABE83_20200.
- 10-Formyltetrahydrofolate => 5,10-Methenyltetrahydrofolate. 5,10-Methenyltetrahydrofolate + H2O <=> 10-Formyltetrahydrofolate + H+ (R01655, EC 3.5.4.9). Catalysed by methylenetetrahydrofolate dehydrogenase (NADP+) / methenyltetrahydrofolate cyclohydrolase: ABE83_13270.
- 5,10-Methenyltetrahydrofolate => 5,10-Methylenetetrahydrofolate. 5,10-Methylenetetrahydrofolate + NADP+ <=> 5,10-Methenyltetrahydrofolate + NADPH (R01220, EC 1.5.1.5). Catalysed by methylenetetrahydrofolate dehydrogenase (NADP+) / methenyltetrahydrofolate cyclohydrolase: ABE83_13270.
- 5,10-Methylenetetrahydrofolate => 5-Methyltetrahydrofolate. 5-Methyltetrahydrofolate + NAD+ <=> 5,10-Methylenetetrahydrofolate + NADH + H+ (R07168, EC 1.5.1.54). Catalysed by methylenetetrahydrofolate reductase (NADH): ABE83_27460.
- Propanoyl-CoA => Propenoyl-CoA. Propanoyl-CoA + Oxygen <=> Propenoyl-CoA + Hydrogen peroxide (R12356, EC 1.3.3.6). Catalysed by acyl-CoA oxidase: ABE83_03195, ABE83_24370, ABE83_31970, ABE83_33035.
- 3-Oxopropanoate => Acetyl-CoA. 3-Oxopropanoate + CoA + NAD+ <=> Acetyl-CoA + CO2 + NADH + H+ (R00705, EC 1.2.1.18, 1.2.1.27). Catalysed by malonate-semialdehyde dehydrogenase (acetylating) / methylmalonate-semialdehyde dehydrogenase: ABE83_05010, ABE83_24625.
- 3-Oxopropanoate => Acetyl-CoA. 3-Oxopropanoate + CoA + NADP+ <=> Acetyl-CoA + CO2 + NADPH + H+ (R00706, EC 1.2.1.18). Catalysed by malonate-semialdehyde dehydrogenase (acetylating) / methylmalonate-semialdehyde dehydrogenase: ABE83_05010, ABE83_24625.
- O-Acetyl-L-serine + Hydrogen sulfide => L-Cysteine. O-Acetyl-L-serine + Hydrogen sulfide <=> L-Cysteine + Acetate (R00897, EC 2.5.1.47). Catalysed by cysteine synthase: ABE83_32600.
- D-Ribose 5-phosphate <=> 5-Phospho-alpha-D-ribose 1-diphosphate. ATP + D-Ribose 5-phosphate <=> AMP + 5-Phospho-alpha-D-ribose 1-diphosphate (R01049, EC 2.7.6.1). Catalysed by ribose-phosphate pyrophosphokinase: ABE83_22280.
- 2-Oxoglutarate <=> L-Glutamate. L-Glutamate + NADP+ + H2O <=> 2-Oxoglutarate + Ammonia + NADPH + H+ (R00248, EC 1.4.1.3). Catalysed by glutamate dehydrogenase (NAD(P)+): ABE83_19090.
- Pyruvate => Acetyl-CoA. Pyruvate + CoA + NAD+ <=> Acetyl-CoA + CO2 + NADH + H+ (R00209, EC 1.2.1.104). Catalysed by pyruvate dehydrogenase E1 component: ABE83_26090, ABE83_27090; dihydrolipoyl dehydrogenase: ABE83_27105; pyruvate dehydrogenase E2 component (dihydrolipoyllysine-residue acetyltransferase): ABE83_27100.
- Butanoyl-CoA => Crotonoyl-CoA. Butanoyl-CoA + FAD <=> FADH2 + Crotonoyl-CoA (R01175, EC 1.3.3.6). Catalysed by acyl-CoA oxidase: ABE83_03195, ABE83_24370, ABE83_31970, ABE83_33035.
- Crotonoyl-CoA => Butanoyl-CoA. Butanoyl-CoA + NADP+ <=> Crotonoyl-CoA + NADPH + H+ (R09738, EC 1.3.1.86). Catalysed by crotonyl-CoA reductase: ABE83_04720, ABE83_07185.
- (S)-3-Hydroxybutanoyl-CoA <=> Acetoacetyl-CoA. (S)-3-Hydroxybutanoyl-CoA + NADP+ <=> Acetoacetyl-CoA + NADPH + H+ (R01976, EC 1.1.1.157). Catalysed by 3-hydroxybutyryl-CoA dehydrogenase: ABE83_04700, ABE83_05935, ABE83_10660, ABE83_30105, ABE83_33665.
- 2-Oxoglutarate => Succinyl-CoA. 2-Oxoglutarate + CoA + NAD+ <=> Succinyl-CoA + CO2 + NADH + H+ (R08549, EC 1.2.1.105). Catalysed by dihydrolipoyl dehydrogenase: ABE83_27105; multifunctional 2-oxoglutarate metabolism enzyme: kgd.
- alpha-D-Glucose 6-phosphate <=> beta-D-Fructose 6-phosphate (R02740, EC 5.3.1.9). Catalysed by glucose-6-phosphate isomerase: ABE83_28355.
- L-Serine => Ammonia + Pyruvate. L-Serine <=> Pyruvate + Ammonia (R00220, EC 4.3.1.17, 4.3.1.19). Catalysed by L-serine dehydratase: ABE83_10035; threonine dehydratase: ABE83_12645.
- D-Gluconic acid => 6-Phospho-D-gluconate. ATP + D-Gluconic acid <=> ADP + 6-Phospho-D-gluconate (R01737, EC 2.7.1.12). Catalysed by gluconokinase: ABE83_29645.
- Formaldehyde => Formate. S-(Hydroxymethyl)glutathione + NAD+ <=> S-Formylglutathione + NADH + H+ (R06983, EC 1.1.1.284). Catalysed by S-(hydroxymethyl)glutathione dehydrogenase / alcohol dehydrogenase: ABE83_26480, ABE83_29510.

Name of this pathway: Carbon metabolism - Streptomyces sp. CFMR 7
KEGG pathway scz01200
Class: Pathway map

Carbon metabolism is the most basic aspect of life. This map presents an overall view of central carbon metabolism, where the number of carbons is shown for each compound denoted by a circle, excluding a cofactor (CoA, CoM, THF, or THMPT) that is replaced by an asterisk. The map contains carbon utilization pathways of glycolysis (map00010), pentose phosphate pathway (map00030), and citrate cycle (map00020), and six known carbon fixation pathways (map00710 and map00720) as well as some pathways of methane metabolism (map00680). The six carbon fixation pathways are: (1) reductive pentose phosphate cycle (Calvin cycle) in plants and cyanobacteria that perform oxygenic photosynthesis, (2) reductive citrate cycle in photosynthetic green sulfur bacteria and some chemolithoautotrophs, (3) 3-hydroxypropionate bi-cycle in photosynthetic green nonsulfur bacteria, two variants of 4-hydroxybutyrate pathways in Crenarchaeota called (4) hydroxypropionate-hydroxybutyrate cycle and (5) dicarboxylate-hydroxybutyrate cycle, and (6) reductive acetyl-CoA pathway in methanogenic bacteria.

## Modules complete in this genome
- Serine biosynthesis, glycerate-3P => serine (M00020)
- Citrate cycle, first carbon oxidation, oxaloacetate => 2-oxoglutarate (M00010)
- Citrate cycle, second carbon oxidation, 2-oxoglutarate => oxaloacetate (M00011)
- Glyoxylate cycle (M00012)
- Glycolysis, core module involving three-carbon compounds (M00002)
- Pentose phosphate pathway (Pentose phosphate cycle) (M00004)
- PRPP biosynthesis, ribose-5P => PRPP (M00005)
- Pentose phosphate pathway, oxidative phase, glucose-6P => ribulose-5P (M00006)
- Glycolysis (Embden-Meyerhof pathway), glucose => pyruvate (M00001)
- Pentose phosphate pathway, non-oxidative phase, fructose-6P => ribose-5P (M00007)
- Citrate cycle (TCA cycle, Krebs cycle) (M00009)
- Propanoyl-CoA metabolism, propanoyl-CoA => succinyl-CoA (M00741)
- Glycine cleavage system (M00621)
- Phosphate acetyltransferase-acetate kinase pathway, acetyl-CoA => acetate (M00579)
- CAM (Crassulacean acid metabolism), dark (M00168)
- Pyruvate oxidation, pyruvate => acetyl-CoA (M00307)
- Methylcitrate cycle (M00982)
